One subsystem of bg11-EX_photon_e:5.41-13_a_sunrise_30Context_Model (extrevaro/e-merlin), a genome-scale metabolic model of an organism or community that the file does not name: 6 reactions and 7 genes.
The model file names no subsystems; reactions are grouped by the subsystem or pathway that their identifiers have in BiGG, VMH, KEGG or MetaCyc, so a group may be only a fragment of its pathway.

1. Fumarase, EC 4.2.1.2
   H2O + Fumarate <-> L-Malate  (cytosol)
   Genes: SGL_RS13465

2. Malate dehydrogenase, EC 1.1.1.299, 1.1.1.37
   NAD+ + L-Malate <-> H+ + NADH + Oxaloacetate  (cytosol)
   Genes: SGL_RS14885

3. Citrate synthase, EC 2.3.3.1, 2.3.3.16, 2.3.3.3
   H2O + Acetyl-CoA + Oxaloacetate -> H+ + CoA + Citrate  (cytosol)
   Genes: SGL_RS13790

4. Aconitate hydratase, EC 4.2.1.3
   Citrate <-> Isocitrate  (cytosol)
   Genes: SGL_RS17360

5. Isocitrate dehydrogenase (NADP), EC 1.1.1.42
   NADP+ + Isocitrate -> NADPH + CO2 + 2-Oxoglutarate  (cytosol)
   Genes: SGL_RS03210

6. Succinyl-CoA synthetase (ADP-forming), EC 6.2.1.5
   ATP C10H12N5O13P3 + CoA + Succinate <-> ADP C10H12N5O10P2 + Phosphate + Succinyl-CoA  (cytosol)
   Genes: SGL_RS03770 and SGL_RS11225

Subsystem: Citric Acid Cycle